ST32115_grampos_2022gapclosed (jeremymchacon/comets_protocols), a genome-scale metabolic model of an organism or community that the file does not name: subsystems with one or two reactions
The model file names no subsystems; reactions are grouped by the subsystem or pathway that their identifiers have in BiGG, VMH, KEGG or MetaCyc, so a group may be only a fragment of its pathway.

Benzoate degradation
- CoA + 3-Oxoadipyl-CoA => Acetyl-CoA + Succinyl-CoA in the cytosol. 3-oxoadipyl-CoA thiolase (EC 2.3.1.174), encoded by G_ST2845485312 or ST2845487169.

Urea cycle and metabolism of amino groups
- 4-Aminobutanal + H2O + NADP+ => 4-Aminobutanoate + 2 H+ + NADPH in the cytosol. 4-Aminobutyraldehyde:NAD+ oxidoreductase (EC 1.2.1.3), encoded by ST2845488445.

Aminosugars metabolism
- N-Acetyl-D-glucosamine 6-phosphate <=> N-Acetyl-D-glucosamine 1-phosphate in the cytosol. Phosphoacetylglucosamine mutase (EC 5.4.2.3), encoded by ST2845483313.

Alternate Carbon, Butanediol Metabolism
- CoA + NAD+ + R Acetoin => Acetaldehyde + Acetyl-CoA + H+ + NADH in the cytosol. Acetoin dehydrogenase, encoded by G_ST2845483055 and ST2845488164.

Nucleotides
- DAMP + DATP <=> 2 DADP in the cytosol. Adenylate kinase (d form), encoded by ST2845483300.
- ATP + H+ + Sulfate => Adenosine 5'-phosphosulfate + Diphosphate in the cytosol. Sulfate adenylyltransferase (EC 2.7.7.4), encoded by G_ST2845483265 or (G_ST2845484660 and ST2845484661).

Purine synthesis
- Adenosine + GTP => AMP + GDP + H+ in the cytosol. Adenosine kinase, encoded by ST2845487367.
- Adenosine + DGTP => AMP + DGDP + H+ in the cytosol. Adenosine kinase, encoded by ST2845487367.

Transport of unknown mechanism
- Acetamide [extracellular space] <=> Acetamide [cytosol]. Acetamide transport, extracellular, no gene assigned.

Thiamine metabolism
- 5-amino-1-(5-phospho-D-ribosyl)imidazole + 2 H+ => 4-Amino-5-hydroxymethyl-2-methylpyrimidine + Glycolaldehyde + Phosphate in the cytosol. 4 amino 5 hydroxymethyl 2 methylpyrimidine synthetase, encoded by ST2845482588.

Coenzymes and prosthetic groups
- 5-amino-1-(5-phospho-D-ribosyl)imidazole + H2O => 4-Amino-5-hydroxymethyl-2-methylpyrimidine + Glycolaldehyde + 0.5 O2 + Phosphate in the cytosol. 4 amino 5 hydroxymethyl 2 methylpyrimidine synthetase, encoded by ST2845482588.
- Dethiobiotin + 2 Sulfur => Biotin + H+ + Hydrogen sulfide in the cytosol. Biotin synthase (EC 2.8.1.6), encoded by ST2845486101.

IMP Biosynthesis
- 5-amino-1-(5-phospho-D-ribosyl)imidazole + CO2 <=> 5-amino-1-(5-phospho-D-ribosyl)imidazole-4-carboxylate + H+ in the cytosol. Phosphoribosylaminoimidazole carboxylase (EC 4.1.1.21), encoded by G_ST2845481792 or (G_ST2845481768 and ST2845481793) or (G_ST2845481792 and ST2845481793).

Ubiquinone Biosynthesis
- 2-Demethylmenaquinone 8 + S-Adenosyl-L-methionine + H+ => S-Adenosyl-L-homocysteine + Menaquinol 8 in the cytosol. S-adenosylmethione:2-demthylmenaquinone methyltransferase (menaquinone 8), encoded by ST2845483168.

Urea cycle/amino group metabolism
- L-Arginine + H2O => Ornithine + Urea in the cytosol. Arginase (EC 3.5.3.1), encoded by ST2845488754.

Alternate Carbon and Nitrogen source, Amines and Polyamines Metabolism
- Betaine aldehyde + H2O + NADP+ => Glycine betaine + 2 H+ + NADPH in the cytosol. Betaine-aldehyde dehydrogenase (EC 1.2.1.8), encoded by G_ST2845483467 or ST2845486286.
- H2O + Choline sulfate => Choline + H+ + Sulfate in the cytosol. CHOLINE-SULFATASE-RXN (EC 3.1.6.6), encoded by ST2845482397.

Methanogenesis
- H2O + 2 Ferredoxin (oxidized) 2[4Fe-4S] + Carbon monoxide => CO2 + 2 H+ + 2 Ferredoxin (reduced) 2[4Fe-4S] in the cytosol. CODH2r, encoded by G_ST2845486283 and ST2845486284.

Purine metabolism
- ATP + Deoxyadenosine => ADP + DAMP + H+ in the cytosol. Deoxyadenosine kinase (EC 2.7.1.76), encoded by ST2845485620.
- ATP + IDP => ADP + ITP in the cytosol. Nucleoside diphosphate kinase  ATPIDP (EC 2.7.4.6), encoded by ST2845486969.

Secondary transporters
- 2-Dehydro-3-deoxy-D-gluconate [extracellular space] + H+ [extracellular space] <=> 2-Dehydro-3-deoxy-D-gluconate [cytosol] + H+ [cytosol]. 2-dehydro-3-deoxy-D-gluconate transport via proton symport, reversible, no gene assigned.

Folate biosynthesis
- Dihydroneopterin => Glycolaldehyde + 2 Amino 4 hydroxy 6 hydroxymethyl 7 8 dihydropteridine in the cytosol. Dihydroneopterin aldolase, encoded by ST2845482990.
- Chorismate + Ammonium => 4-amino-4-deoxychorismate + H2O in the cytosol. PABB (EC 2.6.1.85), encoded by ST2845486397.

UTP/CTP de novo Synthesis
- (S)-Dihydroorotate + Menaquinone 6 <=> Orotate + Menaquinol 6 in the cytosol. DHORD3 (EC 1.3.3.1), encoded by ST2845486328.

Phenylacetyl-CoA pathway
- CoA + 2 H2O + 1,2-Dihydroxy-1,2-dihydrophenylacetyl-CoA => (3S)-3-Hydroxyadipyl-CoA + Acetyl-CoA + H+ + H2 in the cytosol. 1,2-Dihydroxy-1,2-dihydrophenylacetyl-CoA Hydratase/Isomerase/Ketothiolase complex, encoded by (G_ST2845482089 and ST2845485312) or (G_ST2845483695 and ST2845485312).

Fructose and mannose metabolism
- D-Fructose 1-phosphate <=> Dihydroxyacetone phosphate + D-Glyceraldehyde in the cytosol. D Fructose 1 phosphate D glyceraldehyde 3 phosphate lyase (EC 4.1.2.13), encoded by ST2845488241.
- GTP + H+ + D-Mannose 1-phosphate => GDP-D-mannose + Diphosphate in the cytosol. Mannose 1 phosphate guanylyltransferase (EC 2.7.7.13), encoded by G_ST2845481787 or ST2845482258 or ST2845485042 or ST2845486185.

Methane metabolism
- Formate + NAD+ => CO2 + NADH in the cytosol. Formate dehydrogenase (EC 1.2.1.2), encoded by G_ST2845484967 and ST2845486817.

Wood Ljungadhl Pathway
- CO2 + H+ + Ferredoxin (reduced form 4:2) => Formate + Ferredoxin (oxidized form 4:2) in the cytosol. Formate Dehydrogenase(Ferredoxin dependent), encoded by ST2845486551.

Respiratory chain
- NADP+ + Reduced ferredoxin <=> H+ + NADPH + Oxidized ferredoxin in the cytosol. FRDO (EC 1.18.1.2), encoded by G_ST2845483212 and ST2845483213.
- 3 H+ [cytosol] + NADPH [cytosol] + Menaquinone 6 [cytosol] => NADP+ [cytosol] + 2 H+ [extracellular space] + Menaquinol 6 [cytosol]. NDH 1, encoded by ST2845483218.

Teichoic acid biosynthesis
- CTP + Glycerol 3-phosphate + H+ => Diphosphate + CDPglycerol in the cytosol. Glycerol-3-phosphate cytidylyltransferase (EC 2.7.7.39), encoded by ST2845484016.

Glycolysis
- FAD [cytosol] + D-Gluconate [periplasm] <=> FADH2 [cytosol] + 2-Dehydro-D-gluconate [periplasm]. GADktpp (EC 1.1.99.3), encoded by ST2845485547.

One carbon pool by folate
- 5,6,7,8-Tetrahydrofolate + S Aminomethyldihydrolipoylprotein => 5,10-Methylenetetrahydrofolate + Ammonium + Dihydrolipolprotein in the cytosol. Glycine cleavage complex (EC 2.1.2.10), encoded by G_ST2845484035 or (G_ST2845484034 and ST2845484035).

Putative Transporters
- D-Glucarate [extracellular space] + H+ [extracellular space] <=> D-Glucarate [cytosol] + H+ [cytosol]. D-glucarate transport via proton symport, reversible, encoded by ST2845482746.

Glucan Metabolism
- 3 H2O + Beta-1,3/1,4-glucan (Barley, n=4, Glc beta1->3,4 Glc) => 4 D-Glucose in the cytosol. Glucan hydrolysis by beta-1,4- and beta-1,3 glucosidase, encoded by G_ST2845483855 or ST2845487109 or ST2845489229.
- 5 H2O + Beta-1,3/1,4-glucan (Barley, n=6, Glc beta1->3,4 Glc) => 6 D-Glucose in the cytosol. Glucan hydrolysis by beta-1,4- and beta-1,3 glucosidase, encoded by G_ST2845483855 or ST2845487109 or ST2845489229.

Calvin cycle/Pentose phosphate pathway
- (R)-S-Lactoylglutathione <=> Reduced glutathione + Methylglyoxal in the cytosol. Glyoxalase I; Ni-dependent (EC 4.4.1.5), no gene assigned.

Glutathione metabolism
- 2 Reduced glutathione + Hydrogen peroxide => Oxidized glutathione + 2 H2O in the cytosol. Glutathione peridoxase (EC 1.11.1.9), encoded by ST2845484811.

Terpenoid backbone biosynthesis
- Hydroxymethylglutaryl CoA C27H39N7O20P3S => Acetoacetate + Acetyl-CoA in the cytosol. Hydroxymethylglutaryl-CoA lyase (EC 4.1.3.4), encoded by ST2845486855.

Fatty acid elongation
- Acetyl-CoA + 20 H+ + 7 Malonyl-CoA + 14 NADPH => 7 CO2 + 8 CoA + 6 H2O + Hexadecanoate (n-C16:0) + 14 NADP+ in the cytosol. B-ketoacyl synthetase (palmitate, n-C16:0) (EC 2.3.1.85), encoded by (G_ST2845481969 and ST2845483495) or (G_ST2845483495 and ST2845484968) or (G_ST2845481967 and ST2845481969 and ST2845483495 and ST2845484968).

Channel-type facilitator
- Potassium [cytosol] + H+ [extracellular space] => H+ [cytosol] + Potassium [extracellular space]. Potassium transport out via proton antiport, encoded by ST2845484789.
- Nitrite [cytosol] => Nitrite [extracellular space]. Nitrite transport, extracellular, encoded by ST2845481714.

Laminarine Metabolism
- H2O + Laminaribiose => 2 D-Glucose in the cytosol. Laminaribiase, encoded by G_ST2845483855 or ST2845487109.
- 14 H2O + Laminarin (n=30 repeat units, beta -1,3 glc) => 15 Laminaribiose in the extracellular space. Laminarinase (extracellular), encoded by ST2845489229.

Inositol phosphate metabolism
- D-Glucose 6-phosphate => 1D-myo-Inositol 1-phosphate in the cytosol. Myo Inositol 1 phosphate synthase (EC 5.5.1.4), encoded by G_ST2845482619 or ST2845486864.

1 2 Propanediol Catabolism
- CoA + NAD+ + Propanal <=> H+ + NADH + Propanoyl-CoA in the cytosol. Methylmalonate-semialdehyde dehydrogenase (propanol) (EC 1.2.1.87), no gene assigned.

Inositol Metabolism
- CoA + Malonate semialdehyde + NAD+ => Acetyl-CoA + CO2 + NADH in the cytosol. Methylmalonate-semialdehyde dehydrogenase (malonic semialdehyde) (EC 1.2.1.27), encoded by ST2845486885.

Sugar Metabolism
- Maltoheptaose => Maltooligosyltrehalose in the cytosol. MOTS, encoded by ST2845484643.
- H2O + Maltooligosyltrehalose => Maltopentaose + Trehalose in the cytosol. MOTH, encoded by ST2845484636.

Oxidoreduction of electron transfer metabolites
- 4.5 H+ [cytosol] + NADH [cytosol] + Ubiquinone-8 [cytosol] => NAD+ [cytosol] + Ubiquinol-8 [cytosol] + 3.5 H+ [extracellular space]. NADH dehydrogenase (ubiquinone-8 & 3.5 protons) (EC 1.6.5.3), encoded by G_ST2845481821 or (G_ST2845483218 and ST2845483219).

Nicotinate and nicotinamide metabolism
- H+ + Nicotinate + 5-Phospho-alpha-D-ribose 1-diphosphate => Nicotinate D-ribonucleotide + Diphosphate in the cytosol. NAPRTase (EC 2.4.2.11), encoded by ST2845481672.

Other
- H+ + Ammonia <=> Ammonium in the cytosol. Ammomnium proton dissociation, spontaneous (no gene).

Biomass and maintenance functions
- ATP + H2O => ADP + H+ + Phosphate in the cytosol. Nucleoside-triphosphatase (ATP) (EC 3.6.4.9), encoded by G_ST2845482835 or ST2845483773 or ST2845486488.
- ATP + H2O => ADP + H+ + Phosphate in the cytosol. ATP maintenance requirement (EC 3.6.1.15, 3.6.1.3, 3.6.1.5), spontaneous (no gene).

Nitrite metabolism
- Nitrate + Reduced thioredoxin => H2O + Nitrite + Oxidized thioredoxin in the cytosol. NTRARz, encoded by ST2845483602.

ORN transport
- ATP [cytosol] + H2O [cytosol] + Ornithine [extracellular space] => ADP [cytosol] + H+ [cytosol] + Ornithine [cytosol] + Phosphate [cytosol]. Ornithine transport via ABC system (EC 3.6.3.21), encoded by G_ST2845482725 or ST2845483830.

Gluconeogenesis
- H+ + Pyruvate + Lipoamide => CO2 + S-Acetyldihydrolipoamide in the cytosol. Pyruvate dehydrogenase (lipoamide) (EC 1.2.4.1), encoded by G_ST2845482717 and ST2845482732.
- CoA + S-Acetyldihydrolipoamide <=> Acetyl-CoA + Dihydrolipoamide in the cytosol. Pyruvate dehydrogenase (dihydrolipoamide) reversible (EC 2.3.1.12), no gene assigned.

Phenylalanine metabolism
- H2 + O2 + Phenylacetyl-CoA => 1,2-Dihydroxy-1,2-dihydrophenylacetyl-CoA in the cytosol. Phenylacetyl-CoA oxygenase/reductase, encoded by (G_ST2845482703 and ST2845482705 and ST2845482706) or (G_ST2845485983 and ST2845486274 and ST2845486653) or (G_ST2845482702 and ST2845482703 and ST2845482704 and ST2845482705) or (G_ST2845482702 and ST2845482703 and ST2845482704 and ST2845482705 and ST2845482706).

Respiration
- ATP + Diphosphate => ADP + Inorganic triphosphate in the cytosol. Polyphosphate kinase, encoded by G_ST2845482310 or ST2845484603.
- ATP + Phosphate => ADP + Diphosphate in the cytosol. Polyphosphate kinase, encoded by ST2845484603.

CoA Biosynthesis
- D-4'-Phosphopantothenate + ATP + L-Cysteine => N-((R)-4-Phosphopantothenoyl)-L-cysteine + AMP + H+ + Diphosphate in the cytosol. 4'-Phosphopantothenate:L-cysteine ligase (EC 6.3.2.5), encoded by ST2845486323.

Vitamin B6 metabolism
- O2 + Pyridoxine => Hydrogen peroxide + Pyridoxal in the cytosol. Pyridoxine oxidase (EC 1.4.3.5), encoded by G_ST2845482125 or ST2845483319.

Pyridoxine Metabolism
- 2 Hydrogen peroxide + Pyridoxamine => 2 H2O + Ammonium + 0.5 O2 + Pyridoxal in the cytosol. Pyridoxal oxidase (EC 1.4.3.5), encoded by ST2845482125.

Raffinose Metabolism
- H2O + Raffinose => D-Fructose + Melibiose in the cytosol. Raffinose hydrolyzing enzyme (EC 3.2.1.26), no gene assigned.

Alternate Carbon source
- H2O + Raffinose => D-Fructose + Melibiose in the periplasm. Raffinose hydrolase (EC 3.2.1.26), no gene assigned.

Cofactor Metabolism
- Fe2+ + Sirohydrochlorin 2 => 2 H+ + Siroheme in the cytosol. SHCHF2, encoded by ST2845486406.

Glycogen and sucrose metabolism
- D-Fructose 6-phosphate + UDPglucose => H+ + Sucrose 6-phosphate + UDP in the cytosol. Sucrose phosphate synthase (EC 2.4.1.14), encoded by ST2845485240.

Lipopolysaccharide biosynthesis
- DTDP-L-rhamnose + NADP+ <=> DTDP-4-dehydro-6-deoxy-L-mannose + H+ + NADPH in the cytosol. DTDP-4-dehydrorhamnose reductase (EC 1.1.1.133), no gene assigned.

Cofactor and Prosthetic Group Metabolism
- Hydrogen peroxide + Reduced thioredoxin => 2 H2O + Oxidized thioredoxin in the cytosol. Hydrogen peroxide reductase (thioredoxin) (EC 1.11.1.16), encoded by G_ST2845483602 or ST2845484811 or (G_ST2845481653 and ST2845482628) or (G_ST2845481653 and ST2845485314) or (G_ST2845481653 and ST2845485336).

Tryptophan metabolism
- 2-Oxoglutarate + L-Tryptophan <=> L-Glutamate + Indolepyruvate in the cytosol. Tryptophan transaminase (EC 2.6.1.27), encoded by G_ST2845483665 or ST2845484832 or ST2845486218 or ST2845486433.

UREA CYCLE
- 2 H+ + H2O + Urea => CO2 + 2 Ammonium in the cytosol. Urease (EC 3.5.1.5), encoded by G_ST2845484128 or (G_ST2845484128 and ST2845486094) or (G_ST2845484128 and ST2845486095) or (G_ST2845484127 and ST2845484128 and ST2845486090) or (G_ST2845486090 and ST2845486092 and ST2845486094) or (G_ST2845486092 and ST2845486094 and ST2845486095).